1496.1556.PATRIC.KEGGprot.bhi (csbl/cdifficile_diet_interactions): Glyoxylate and dicarboxylate metabolism
Organism: an organism or community that the file does not name
9 reactions and 21 genes.
The model file names no subsystems; reactions are grouped by the subsystem or pathway that their identifiers have in BiGG, VMH, KEGG or MetaCyc, so a group may be only a fragment of its pathway.
The model names genes by KEGG entries, such as rsa:RSal33209_0845. These are probably homologs, not this organism's own genes.

reaction | equation | compartment | EC | gene rule | PMID
CAT | 2 H2O2 → O2 + 2 H2O | cytosol | 1.11.1.21, 1.11.1.6 | rsa:RSal33209_0845 | -
2-Keto-4-Hydroxyglutaric Aldolase | 4-Hydroxy-2-oxoglutarate ⇌ Glyoxalate + Pyruvate | cytosol | 4.1.3.16, 4.1.3.42 | cdf:CD630_36260 | -
Aminomethyltransferase | Glycine + Tetrahydrofolate + NAD ⇌ 5-10-Methylenetetrahydrofolate + NADH + CO2 + NH3 | cytosol | 1.4.4.2, 1.8.1.4, 2.1.2.10 | cdf:CD630_07290 or cdf:CD630_16580 or cdf:CD630_00390 or dsl:Dacsa_3563 or cdf:CD630_07230 or cdc:CD196_1580 | -
Oxalate Decarboxylase | Oxalate + H+ → CO2 + Formate | cytosol | 4.1.1.2 | bbar:RHAL1_03023 | -
Nad+ Oxidoreductase | NAD + Formate → NADH + CO2 | cytosol | 1.17.1.9, 1.2.1.2 | laqu:R2C4_16760 or colw:A3Q33_18170 or sth:STH3295 or tos:Theos_1375 or soh:D1869_01445 or chv:CHELV3228_0140 or dca:Desca_1018 | -
Phosphoglycolate Phosphatase, Glyoxysomal | 2-Phosphoglycolate + H2O → Phosphate + Glycolate | cytosol | 3.1.3.18 | cdf:CD630_25730 or cdf:CD630_36050 | -
(S)-2-Hydroxy-Acid Oxidase | O2 + Glycolate → H2O2 + Glyoxalate | cytosol | 1.1.3.15 | cdf:CD630_11730 or bts:Btus_1991 | -
(R)-Glycerate:NADP+ oxidoreductase | NADP + Glycerate ⇌ NADPH + H+ + Tartronate semialdehyde | cytosol | 1.1.1.60 | cdf:CD630_28130 | -
2-Hydroxy-3-Oxopropionate Reductase | NAD + Glycerate ⇌ NADH + H+ + Tartronate semialdehyde | cytosol | 1.1.1.60 | cdf:CD630_28130 | -